Organism: Rattus norvegicus
Category: Metabolic

Summary:
A triglyceride (TG, triacylglycerol, TAG, or triacylglyceride) is an ester derived from glycerol and three fatty acids. Triglycerides are the main constituents of body fat in humans and other animals, as well as vegetable fat. They are also present in the blood to enable the bidirectional transference of adipose fat and blood glucose from the liver, and are a major component of human skin oils (Wikipedia). De novo biosynthesis of triglycerides is also known as the phosphatidic acid pathway, and it is mainly associated with the liver and adipose tissue. All membrane-localized enzymes are coloured dark green in the image. First, dihydroxyacetone phosphate (or glycerone phosphate) from glycolysis is used by the cytosolic enzyme glycerol-3-phosphate dehydrogenase [NAD(+)] to synthesize sn-glycerol 3-phosphate. Second, the mitochondrial outer membrane enzyme glycerol-3-phosphate acyltransferase esterifies an acyl-group to the sn-1 position of sn-glycerol 3-phosphate to form 1-acyl-sn-glycerol 3-phosphate (lysophosphatidic acid or LPA). The next three steps are localized to the endoplasmic reticulum membrane. The enzyme 1-acyl-sn-glycerol-3-phosphate acyltransferase converts LPA into phosphatidic acid (1,2-diacyl-sn-glycerol 3-phosphate) by esterifying an acyl-group to the sn-2 position of the glycerol backbone. Next, magnesium-dependent phosphatidate phosphatase catalyzes the conversion of phosphatidic acid into diacylglycerol. Last, the enzyme diacylglycerol O-acyltransferase synthesizes triacylglycerol from diacylglycerol and a fatty acyl-CoA.

Steps:
1. NADH + Dihydroxyacetone phosphate + Hydrogen Ion => NAD + Glycerol 3-phosphate; catalysed by Glycerol-3-phosphate dehydrogenase [NAD(+)], cytoplasmic (Gpd1l)
2. Isotetracosanoyl-CoA + Glycerol 3-phosphate => Coenzyme A + LPA(i-24:0/0:0); catalysed by Glycerol-3-phosphate acyltransferase 2, mitochondrial (Gpat2)
3. Transport: LPA(i-24:0/0:0) [Mitochondrial Outer Membrane] => LPA(i-24:0/0:0) [Endoplasmic Reticulum Membrane]
4. LPA(i-24:0/0:0) + Tetradecanoyl-CoA => Coenzyme A + PA(i-24:0/14:0); catalysed by 1-acylglycerol-3-phosphate O-acyltransferase 1
5. Water + PA(i-24:0/14:0) => Phosphate + DG(i-24:0/14:0/0:0); catalysed by Lipin 2
6. Isoheptadecanoyl-CoA + DG(i-24:0/14:0/0:0) => Coenzyme A + TG(i-24:0/14:0/i-17:0); catalysed by Diacylglycerol O-acyltransferase (Dgat1)

Linked pathways:
Glycolysis via Dihydroxyacetone phosphate

Proteins:
Glycerol-3-phosphate dehydrogenase [NAD(+)] (Gpd1l, D3ZAP9); Glycerol-3-phosphate acyltransferase 2, mitochondrial (Gpat2, D3ZI76); 1-acylglycerol-3-phosphate O-acyltransferase 1; Lipin 2; Diacylglycerol O-acyltransferase 1 (Dgat1, Q9ERM3)

Metabolites:
Coenzyme A; DG(i-24:0/14:0/0:0); Dihydroxyacetone phosphate; Glycerol 3-phosphate; Hydrogen Ion; Isoheptadecanoyl-CoA; Isotetracosanoyl-CoA; LPA(i-24:0/0:0); NAD; NADH; PA(i-24:0/14:0); Phosphate; TG(i-24:0/14:0/i-17:0); Tetradecanoyl-CoA; Water

Pathway: De Novo Triacylglycerol Biosynthesis TG(i-24:0/14:0/i-17:0) (SMP0108037, PW109078)